Purine metabolism in Aeromonas veronii (strain B565)
Subsystem of Path2Models BMID000000140657, a genome-scale metabolic model of Aeromonas veronii (strain B565). It holds 100 reactions and 144 genes.
The model assigns no subsystems; reactions are grouped by the KEGG pathway of their KEGG reaction, so a group may be only a fragment of its pathway. Arrows are two-way because the pipeline did not curate directions.

1. ATP:pyruvate 2-O-phosphotransferase (MNXR4545_i), EC 2.7.1.40
   pyruvate + ATP ⇌ H(+) + ADP + phosphoenolpyruvate  (intracellular)
   Genes: B565_1094 or B565_2872 or B565_2372 or B565_1486 or MetaCyc_GHKF_1146_MONOMER or MetaCyc_GHKF_2959_MONOMER
   KEGG R00200

2. GTP:pyruvate 2-O-phosphotransferase (MNXR59149_i), EC 2.7.1.40
   H(+) + pyruvate + GTP ⇌ H(+) + GDP(2-) + phosphoenolpyruvate  (intracellular)
   Genes: B565_1094 or B565_2872 or B565_2372
   KEGG R00430

3. 2'-Deoxyguanosine 5'-diphosphate:oxidized-thioredoxin 2'-oxidoreductase (MNXR55888_i), EC 1.17.4.1
   thioredoxin + GDP(2-) ⇌ thioredoxin disulfide + H2O + dGDP  (intracellular)
   Genes: B565_1906 or B565_1907 or B565_3386 or MetaCyc_GHKF_1977_MONOMER
   KEGG R02019

4. ATP:dGMP phosphotransferase (MNXR55214_i), EC 2.7.4.12, 2.7.4.8
   dGDP + ADP ⇌ ATP + dGMP(2-)  (intracellular)
   Genes: B565_0029
   KEGG R02090

5. 2'-Deoxyguanosine 5'-monophosphate phosphohydrolase (MNXR3881_i), EC 3.1.3.2, 3.1.3.31, 3.1.3.5, 3.1.3.6, 3.6.1.11
   H2O + dGMP(2-) ⇌ 2'-deoxyguanosine + phosphate  (intracellular)
   Genes: B565_0721 or B565_0997 or B565_1736 or B565_2221 or B565_3205
   KEGG R01968

6. Deoxyguanosine:orthophosphate ribosyltransferase (MNXR4525_i), EC 2.4.2.1, 2.4.2.4
   guanine + 2-deoxy-alpha-D-ribose 1-phosphate(2-) ⇌ 2'-deoxyguanosine + phosphate  (intracellular)
   Genes: B565_3450 or MetaCyc_GHKF_3549_MONOMER
   KEGG R01969

7. dGTP triphosphohydrolase (MNXR3905_i), EC 3.1.5.1
   H2O + dGTP(3-) ⇌ H(+) + triphosphate(4-) + 2'-deoxyguanosine  (intracellular)
   Genes: B565_3331 or MetaCyc_GHKF_3425_MONOMER
   KEGG R01856

8. ATP:deoxyguanosine 5'-phosphotransferase (MNXR1527_i), EC 2.7.1.113, 2.7.1.74
   H(+) + dGMP(2-) + ADP ⇌ ATP + 2'-deoxyguanosine  (intracellular)
   Genes: B565_0721 or B565_0997 or B565_1736 or B565_2221 or B565_3205
   KEGG R01967

9. 2'-Deoxyguanosine 5'-triphosphate diphosphohydrolase (MNXR3894_i), EC 3.5.4.25, 3.6.1.-, 3.6.1.19, 3.6.1.23, 3.6.1.55, 3.6.1.56
   H2O + dGTP(3-) ⇌ H(+) + diphosphate(3-) + dGMP(2-)  (intracellular)
   Genes: B565_3408
   KEGG R01855

10. 5-phosphoribosylamine:diphosphate phospho-alpha-D-ribosyltransferase (glutamate-amidating) (MNXR55597_i), EC 2.4.2.14
   H2O + L-glutamine zwitterion + 5-phosphoribosyl diphosphate ⇌ diphosphate(3-) + 5-phosphonato-D-ribosylaminium(1-) + L-glutamate  (intracellular)
   Genes: B565_2272 or MetaCyc_GHKF_2346_MONOMER
   KEGG R01072

11. Xanthosine-5'-phosphate:L-glutamine amido-ligase (AMP-forming) (MNXR32727_i), EC 6.3.4.1, 6.3.5.2
   H2O + 5'-xanthylate(2-) + ATP + L-glutamine zwitterion ⇌ 2 H(+) + diphosphate(3-) + GMP(3-) + AMP + L-glutamate  (intracellular)
   Genes: B565_2238 or MetaCyc_GHKF_1249_MONOMER or MetaCyc_GHKF_2312_MONOMER
   KEGG R01231

12. 5'-Phosphoribosylformylglycinamide:L-glutamine amido-ligase (ADP-forming) (MNXR55855_i), EC 6.3.5.3
   H2O + ATP + L-glutamine zwitterion + N(2)-formyl-N(1)-(5-phospho-D-ribosyl)glycinamide(2-) ⇌ H(+) + 2-(Formamido)-N1-(5-prime-phosphoribosyl)acetamidine + ADP + L-glutamate + phosphate  (intracellular)
   Genes: B565_2361 or MetaCyc_GHKF_2440_MONOMER
   KEGG R04463

13. 2-(Formamido)-N1-(5-phosphoribosyl)acetamidine cyclo-ligase (ADP-forming) (MNXR55853_i), EC 6.3.3.1
   H(+) + ATP + 2-(Formamido)-N1-(5-prime-phosphoribosyl)acetamidine ⇌ H(+) + 5-amino-1-(5-phosphonato-D-ribosyl)imidazol-3-ium + ADP + phosphate  (intracellular)
   Genes: B565_2585 or MetaCyc_GHKF_2668_MONOMER
   KEGG R04208

14. 5-amino-1-(5-phospho-D-ribosyl)imidazole:carbon-dioxide ligase (ADP-forming) (MNXR590_i), EC 6.3.4.18
   2 H(+) + 5-carboxylatoamino-1-(5-O-phosphonato-D-ribosyl)imidazole(3-) + ADP + phosphate ⇌ ATP + 5-amino-1-(5-phosphonato-D-ribosyl)imidazol-3-ium + bicarbonate  (intracellular)
   Genes: B565_0047
   KEGG R07404

15. 1-(5-phospho-D-ribosyl)-5-amino-4-imidazolecarboxylate carboxy-lyase (MNXR592_i), EC 4.1.1.21
   2 H(+) + 5-amino-1-(5-phosphonato-D-ribosyl)imidazole-4-carboxylate ⇌ CO(2) + 5-amino-1-(5-phosphonato-D-ribosyl)imidazol-3-ium  (intracellular)
   Genes: MetaCyc_GHKF_51_MONOMER or MetaCyc_GHKF_52_MONOMER or MetaCyc_GHKF_3929_MONOMER
   KEGG R04209

16. ATP:carbamate phosphotransferase (MNXR1064_i), EC 2.7.2.2
   2 H(+) + carbamoyl phosphate(2-) + ADP ⇌ CO(2) + NH4(+) + ATP  (intracellular)
   Genes: B565_1851 or B565_3790 or MetaCyc_GHKF_1921_MONOMER or MetaCyc_GHKF_3914_MONOMER
   KEGG R00150

17. Deoxyadenosine aminohydrolase (MNXR1403_i), EC 3.5.4.17, 3.5.4.4
   H(+) + H2O + 2'-deoxyadenosine ⇌ NH4(+) + 2'-deoxyinosine  (intracellular)
   Genes: B565_1546 or B565_3820 or MetaCyc_GHKF_1604_MONOMER or MetaCyc_GHKF_3944_MONOMER
   KEGG R02556

18. Deoxyinosine:orthophosphate ribosyltransferase (MNXR4527_i), EC 2.4.2.1, 2.4.2.4
   hypoxanthine + 2-deoxy-alpha-D-ribose 1-phosphate(2-) ⇌ phosphate + 2'-deoxyinosine  (intracellular)
   Genes: B565_3450 or MetaCyc_GHKF_3549_MONOMER
   KEGG R02748

19. Adenosine aminohydrolase (MNXR466_i), EC 3.5.4.4
   H(+) + H2O + adenosine ⇌ NH4(+) + inosine  (intracellular)
   Genes: B565_1546 or B565_3820 or MetaCyc_GHKF_1604_MONOMER or MetaCyc_GHKF_3944_MONOMER
   KEGG R01560

20. ATP:inosine 5'-phosphotransferase (MNXR3111_i), EC 2.7.1.73
   H(+) + IMP(2-) + ADP ⇌ ATP + inosine  (intracellular)
   Genes: B565_2267 or MetaCyc_GHKF_2341_MONOMER
   KEGG R01131

21. Inosine 5'-monophosphate phosphohydrolase (MNXR3873_i), EC 3.1.3.1, 3.1.3.31, 3.1.3.5
   inosine + phosphate ⇌ IMP(2-) + H2O  (intracellular)
   Genes: B565_0721 or B565_0997 or B565_1736 or B565_2221 or B565_3205 or MetaCyc_GHKF_749_MONOMER or MetaCyc_GHKF_1043_MONOMER or MetaCyc_GHKF_1800_MONOMER or MetaCyc_GHKF_2294_MONOMER
   KEGG R01126

22. IMP:L-aspartate ligase (GDP-forming) (MNXR54990_i), EC 6.3.4.4
   H(+) + IMP(2-) + L-aspartate(1-) + GTP ⇌ 2 H(+) + GDP(2-) + N(6)-(1,2-dicarboxylatoethyl)-AMP(4-) + phosphate  (intracellular)
   Genes: B565_1015 or MetaCyc_GHKF_1062_MONOMER
   KEGG R01135

23. N6-(1,2-dicarboxyethyl)AMP AMP-lyase (fumarate-forming) (MNXR514_i), EC 4.3.2.2
   AMP + fumarate(2-) ⇌ N(6)-(1,2-dicarboxylatoethyl)-AMP(4-)  (intracellular)
   Genes: B565_1156 or MetaCyc_GHKF_1208_MONOMER
   KEGG R01083

24. ATP:GMP phosphotransferase (MNXR55568_i), EC 2.7.4.8
   H(+) + GMP(3-) + ATP ⇌ GDP(2-) + ADP  (intracellular)
   Genes: B565_0029 or MetaCyc_GHKF_33_MONOMER or MetaCyc_GHKF_34_MONOMER
   KEGG R00332

25. polyribonucleotide:phosphate guanylyltransferase (MNXR59154_i), EC 2.7.7.8
   A 3'-phosphopolynucleotide + phosphate ⇌ GDP(2-) + A 3'-phosphopolynucleotide  (intracellular)
   Genes: B565_3184
   KEGG R00439

26. polyribonucleotide:phosphate adenylyltransferase (MNXR59152_i), EC 2.7.7.8
   A 3'-phosphopolynucleotide + phosphate ⇌ A 3'-phosphopolynucleotide + ADP  (intracellular)
   Genes: B565_3184
   KEGG R00437

27. ATP:polynucleotide adenylyltransferase (MNXR59150_i), EC 2.7.7.19, 2.7.7.48, 2.7.7.6
   ATP + A 3'-phosphopolynucleotide ⇌ diphosphate(3-) + A 3'-phosphopolynucleotide  (intracellular)
   Genes: B565_0028 or B565_0207 or B565_3726 or B565_3727
   KEGG R00435

28. GTP:RNA guanylyltransferase (DNA-directed) (MNXR59156_i), EC 2.7.7.48, 2.7.7.6
   A 3'-phosphopolynucleotide + GTP ⇌ diphosphate(3-) + A 3'-phosphopolynucleotide  (intracellular)
   Genes: B565_0028 or B565_0207 or B565_3726 or B565_3727
   KEGG R00441

29. ATP diphosphate-lyase (cyclizing; 3',5'-cyclic-AMP-forming) (MNXR485_i), EC 4.6.1.1
   ATP ⇌ diphosphate(3-) + 3',5'-cyclic AMP(1-)  (intracellular)
   Genes: B565_0279 or MetaCyc_GHKF_294_MONOMER or MetaCyc_GHKF_3672_MONOMER
   KEGG R00089

30. Deoxyadenosine 5'-triphosphate:DNA deoxynucleotidyltransferase (DNA-directed) (MNXR14582_i), EC 2.7.7.7
   diphosphate(3-) + DNA ⇌ dATP + DNA  (intracellular)
   Genes: B565_0002 or B565_0260 or B565_0901 or B565_1321 or B565_1719 or B565_1992 or B565_2210 or B565_3040 or B565_3423 or B565_3871
   KEGG R00375

31. 2'-Deoxyadenosine 5'-triphosphate:oxydized-thioredoxin 2'-oxidoreductase (MNXR4645_i), EC 1.17.4.2
   thioredoxin + ATP ⇌ thioredoxin disulfide + H2O + dATP  (intracellular)
   Genes: B565_2975
   KEGG R02014

32. ATP:dADP phosphotransferase (MNXR55765_i), EC 2.7.4.6
   ATP + dADP ⇌ dATP + ADP  (intracellular)
   Genes: B565_2372 or B565_1094 or B565_2872 or MetaCyc_GHKF_2451_MONOMER
   KEGG R01137

33. dATP:pyruvate 2-O-phosphotransferase (MNXR59224_i), EC 2.7.1.40
   pyruvate + dATP ⇌ H(+) + dADP + phosphoenolpyruvate  (intracellular)
   Genes: B565_1094 or B565_2872 or B565_2372
   KEGG R01138

34. 2'-Deoxyadenosine 5'-diphosphate:oxidized-thioredoxin 2'-oxidoreductase (MNXR55886_i), EC 1.17.4.1
   thioredoxin + ADP ⇌ thioredoxin disulfide + H2O + dADP  (intracellular)
   Genes: B565_1906 or B565_1907 or B565_3386
   KEGG R02017

35. ATP:dAMP phosphotransferase (MNXR55198_i), EC 2.7.4.11, 2.7.4.3
   dADP + ADP ⇌ ATP + dAMP  (intracellular)
   Genes: B565_2270
   KEGG R01547

36. 2'-Deoxyadenosine 5'-monophosphate phosphohydrolase (MNXR3879_i), EC 3.1.3.5
   H2O + dAMP ⇌ 2'-deoxyadenosine + phosphate  (intracellular)
   Genes: B565_0721 or B565_0997 or B565_1736 or B565_2221 or B565_3205
   KEGG R02088

37. Deoxyadenosine:orthophosphate ribosyltransferase (MNXR4523_i), EC 2.4.2.1, 2.4.2.4
   adenine + 2-deoxy-alpha-D-ribose 1-phosphate(2-) ⇌ 2'-deoxyadenosine + phosphate  (intracellular)
   Genes: B565_3450 or MetaCyc_GHKF_3549_MONOMER
   KEGG R02557

38. ATP:deoxyadenosine 5'-phosphotransferase (MNXR1405_i), EC 2.7.1.74, 2.7.1.76
   H(+) + dAMP + ADP ⇌ ATP + 2'-deoxyadenosine  (intracellular)
   Genes: B565_0721 or B565_0997 or B565_1736 or B565_2221 or B565_3205
   KEGG R02089

39. 2'-Deoxyguanosine 5'-triphosphate:oxydized-thioredoxin 2'-oxidoreductase (MNXR4647_i), EC 1.17.4.2
   thioredoxin + GTP ⇌ thioredoxin disulfide + H2O + dGTP(3-)  (intracellular)
   Genes: B565_2975
   KEGG R02020

40. ATP:dGDP phosphotransferase (MNXR55762_i), EC 2.7.4.6
   H(+) + ATP + dGDP ⇌ dGTP(3-) + ADP  (intracellular)
   Genes: B565_2372 or B565_1094 or B565_2872 or MetaCyc_GHKF_2451_MONOMER
   KEGG R01857

41. Deoxyguanosine 5'-triphosphate:DNA deoxynucleotidyltransferase (DNA-directed) (MNXR14583_i), EC 2.7.7.7
   diphosphate(3-) + DNA ⇌ dGTP(3-) + DNA  (intracellular)
   Genes: B565_0002 or B565_0260 or B565_0901 or B565_1321 or B565_1719 or B565_1992 or B565_2210 or B565_3040 or B565_3423 or B565_3871
   KEGG R00376

42. dGTP:pyruvate 2-O-phosphotransferase (MNXR59293_i), EC 2.7.1.40
   pyruvate + dGTP(3-) ⇌ H(+) + dGDP + phosphoenolpyruvate  (intracellular)
   Genes: B565_1094 or B565_2872 or B565_2372
   KEGG R01858

43. AMP:diphosphate phospho-D-ribosyltransferase (MNXR54984_i), EC 2.4.2.7, 2.4.2.8
   adenine + 5-phosphoribosyl diphosphate ⇌ diphosphate(3-) + AMP  (intracellular)
   Genes: B565_1718 or MetaCyc_GHKF_1782_MONOMER
   KEGG R00190

44. Xanthosine-5'-phosphate:ammonia ligase (AMP-forming) (MNXR2788_i), EC 6.3.4.1, 6.3.5.2
   2 H(+) + diphosphate(3-) + GMP(3-) + AMP ⇌ NH4(+) + 5'-xanthylate(2-) + ATP  (intracellular)
   Genes: B565_2238 or MetaCyc_GHKF_2312_MONOMER
   KEGG R01230

45. inosine-5'-phosphate:NADP+ oxidoreductase (aminating) (MNXR2787_i), EC 1.6.6.8, 1.7.1.7
   2 H(+) + GMP(3-) + NADPH ⇌ IMP(2-) + NH4(+) + NADP(+)  (intracellular)
   Genes: B565_0930 or MetaCyc_GHKF_970_MONOMER
   KEGG R01134

46. IMP:NAD+ oxidoreductase (MNXR3100_i), EC 1.1.1.205
   H(+) + NADH(2-) + 5'-xanthylate(2-) ⇌ IMP(2-) + H2O + NAD(+)  (intracellular)
   Genes: B565_2239 or MetaCyc_GHKF_2313_MONOMER
   KEGG R01130

47. IMP:diphosphate phospho-D-ribosyltransferase (MNXR55640_i), EC 2.4.2.8
   hypoxanthine + 5-phosphoribosyl diphosphate ⇌ diphosphate(3-) + IMP(2-)  (intracellular)
   Genes: B565_0674 or MetaCyc_GHKF_702_MONOMER or MetaCyc_GHKF_3385_MONOMER
   KEGG R01132

48. Inosine 5'-triphosphate pyrophosphohydrolase (MNXR3904_i), EC 3.6.1.-, 3.6.1.19, 3.6.1.8
   H2O + ITP(3-) ⇌ H(+) + diphosphate(3-) + IMP(2-)  (intracellular)
   Genes: B565_0688 or B565_3408
   KEGG R00720

49. IMP 1,2-hydrolase (decyclizing) (MNXR3099_i), EC 2.1.2.3, 3.5.4.10
   IMP(2-) + H2O ⇌ 5-formamido-1-(5-phospho-D-ribosyl)imidazole-4-carboxamide(2-)  (intracellular)
   Genes: B565_3404 or MetaCyc_GHKF_3503_MONOMER
   KEGG R01127

50. 10-Formyltetrahydrofolate:5'-phosphoribosyl-5-amino-4-imidazolecarboxamide formyltransferase (MNXR588_i), EC 2.1.2.3
   10-formyltetrahydrofolate(2-) + 5-amino-1-(5-phospho-D-ribosyl)imidazole-4-carboxamide(2-) ⇌ 5-formamido-1-(5-phospho-D-ribosyl)imidazole-4-carboxamide(2-) + (6S)-5,6,7,8-tetrahydrofolate  (intracellular)
   Genes: B565_3404 or B565_1224 or B565_1810 or B565_2586 or MetaCyc_GHKF_3503_MONOMER
   KEGG R04560

51. 5-formaminoimidazole-4-carboxamide-1-beta-D-ribofuranosyl 5'-monophosphate synthetase (MNXR589_i), EC 6.3.4.-
   ATP + 5-amino-1-(5-phospho-D-ribosyl)imidazole-4-carboxamide(2-) + formate ⇌ 5-formamido-1-(5-phospho-D-ribosyl)imidazole-4-carboxamide(2-) + ADP + phosphate  (intracellular)
   Genes: B565_3404
   KEGG R06975

52. 10-Formyltetrahydrofolate:5'-phosphoribosylglycinamide formyltransferase (MNXR2551_i), EC 2.1.2.2
   H(+) + N(2)-formyl-N(1)-(5-phospho-D-ribosyl)glycinamide(2-) + (6S)-5,6,7,8-tetrahydrofolate ⇌ 10-formyltetrahydrofolate(2-) + N(1)-(5-phospho-D-ribosyl)glycinamide(1-)  (intracellular)
   Genes: B565_1810 or B565_2586 or B565_1224 or B565_3404 or MetaCyc_GHKF_2669_MONOMER
   KEGG R04325

53. 5-Phospho-D-ribosylamine:glycine ligase (ADP-forming) (MNXR4421_i), EC 6.3.4.13
   H(+) + N(1)-(5-phospho-D-ribosyl)glycinamide(1-) + ADP + phosphate ⇌ glycine + ATP + 5-phosphonato-D-ribosylaminium(1-)  (intracellular)
   Genes: B565_3403 or MetaCyc_GHKF_3502_MONOMER
   KEGG R04144

54. 5'-Inosinate phosphoribohydrolase (MNXR56494_i), EC 3.2.2.12
   hypoxanthine + D-ribose 5-phosphate ⇌ IMP(2-) + H2O  (intracellular)
   Genes: B565_0674
   KEGG R01128

55. XMP:pyrophosphate phosphoribosyltransferase (MNXR56050_i), EC 2.4.2.22, 2.4.2.8
   9H-xanthine + 5-phosphoribosyl diphosphate ⇌ diphosphate(3-) + 5'-xanthylate(2-)  (intracellular)
   Genes: B565_0674 or B565_3291 or MetaCyc_GHKF_3385_MONOMER
   KEGG R02142

56. GMP:diphosphate 5-phospho-alpha-D-ribosyltransferase (MNXR55611_i), EC 2.4.2.22, 2.4.2.7, 2.4.2.8
   guanine + 5-phosphoribosyl diphosphate ⇌ diphosphate(3-) + GMP(3-)  (intracellular)
   Genes: B565_0674 or B565_3291 or B565_1718 or MetaCyc_GHKF_702_MONOMER or MetaCyc_GHKF_3385_MONOMER
   KEGG R01229

57. Guanosine 5'-monophosphate phosphohydrolase (MNXR3882_i), EC 3.1.3.1, 3.1.3.2, 3.1.3.25, 3.1.3.31, 3.1.3.5, 3.1.3.6, 3.6.1.11
   guanosine + phosphate ⇌ GMP(3-) + H2O  (intracellular)
   Genes: B565_0721 or B565_0997 or B565_1736 or B565_2221 or B565_3205 or MetaCyc_GHKF_749_MONOMER or MetaCyc_GHKF_1043_MONOMER or MetaCyc_GHKF_1800_MONOMER or MetaCyc_GHKF_2294_MONOMER
   KEGG R01227

58. ATP:guanosine 5'-phosphotransferase (MNXR2817_i), EC 2.7.1.73
   H(+) + GMP(3-) + ADP ⇌ ATP + guanosine  (intracellular)
   Genes: B565_2267 or MetaCyc_GHKF_2341_MONOMER
   KEGG R01228

59. guanosine:phosphate alpha-D-ribosyltransferase (MNXR4524_i), EC 2.4.2.1, 2.4.2.15
   guanine + alpha-D-ribose 1-phosphate(2-) ⇌ guanosine + phosphate  (intracellular)
   Genes: B565_3450
   KEGG R02147

60. GTP diphosphohydrolase (diphosphate-forming) (MNXR3897_i), EC 3.5.4.25, 3.6.1.19, 3.6.1.55, 3.6.1.8, 3.6.1.9
   H2O + GTP ⇌ H(+) + diphosphate(3-) + GMP(3-)  (intracellular)
   Genes: B565_0688 or B565_3408
   KEGG R00426

61. ATP:sulfate adenylyltransferase (MNXR4764_i), EC 2.7.7.4
   H(+) + ATP + sulfate ⇌ diphosphate(3-) + adenosine 5'-phosphosulfate  (intracellular)
   Genes: B565_0634 or B565_0635 or MetaCyc_GHKF_662_MONOMER or MetaCyc_GHKF_663_MONOMER or MetaCyc_GHKF_665_MONOMER or MetaCyc_GHKF_1443_MONOMER
   KEGG R00529

62. ATP:adenylylsulfate 3'-phosphotransferase (MNXR513_i), EC 2.7.1.25
   H(+) + 3'-phosphoadenosine-5'-phosphosulfate + ADP ⇌ adenosine 5'-phosphosulfate + ATP  (intracellular)
   Genes: B565_0637 or B565_0795 or B565_3564 or MetaCyc_GHKF_665_MONOMER
   KEGG R00509

63. XTP pyrophosphohydrolase (MNXR3896_i), EC 3.6.1.-, 3.6.1.19
   H(+) + diphosphate(3-) + 5'-xanthylate(2-) ⇌ XTP(3-) + H2O  (intracellular)
   Genes: B565_3408
   KEGG R02720

64. ATP diphosphohydrolase (diphosphate-forming) (MNXR3901_i), EC 3.6.1.8, 6.5.1.1, 6.5.1.3
   H2O + ATP ⇌ H(+) + diphosphate(3-) + AMP  (intracellular)
   Genes: B565_0688
   KEGG R00087

65. 2'-Deoxyinosine-5'-triphosphate pyrophosphohydrolase (MNXR55792_i), EC 3.6.1.-, 3.6.1.19
   dITP + H2O ⇌ H(+) + diphosphate(3-) + dIMP  (intracellular)
   Genes: B565_3408
   KEGG R03531

66. GTP diphosphate-lyase (cyclizing; 3',5'-cyclic-GMP-forming) (MNXR2843_i), EC 4.6.1.1, 4.6.1.2
   diphosphate(3-) + 3',5'-cyclic GMP(1-) ⇌ GTP  (intracellular)
   Genes: B565_0279
   KEGG R00434

67. 1-(5'-Phosphoribosyl)-5-amino-4-imidazolecarboxamide:pyrophosphate phosphoribosyltransferase (MNXR54985_i), EC 2.4.2.7
   5-phosphoribosyl diphosphate + 5-amino-4-imidazolecarboxyamide ⇌ diphosphate(3-) + 5-amino-1-(5-phospho-D-ribosyl)imidazole-4-carboxamide(2-)  (intracellular)
   Genes: B565_1718
   KEGG R04378

68. 1-(5'-Phosphoribosyl)-5-amino-4-(N-succinocarboxamide)-imidazole AMP-lyase (MNXR515_i), EC 4.3.2.2
   (2S)-2-[5-amino-1-(5-O-phosphonato-beta-D-ribosyl)imidazole-4-carboxamido]succinate ⇌ 5-amino-1-(5-phospho-D-ribosyl)imidazole-4-carboxamide(2-) + fumarate(2-)  (intracellular)
   Genes: B565_1156 or MetaCyc_GHKF_1208_MONOMER
   KEGG R04559

69. guanosine-3',5'-bis(diphosphate) 3'-diphosphohydrolase (MNXR55843_i), EC 3.1.7.2
   H(+) + guanosine 3',5'-bis(diphosphate) + H2O ⇌ diphosphate(3-) + GDP(2-)  (intracellular)
   Genes: MetaCyc_GHKF_31_MONOMER
   KEGG R00336

70. ATP:GDP phosphotransferase (MNXR55757_i), EC 2.7.4.6, 2.7.4.8
   H(+) + GTP + ADP ⇌ ATP + GDP(2-)  (intracellular)
   Genes: B565_2372 or B565_1094 or B565_2872 or MetaCyc_GHKF_2451_MONOMER
   KEGG R00330

71. GTP phosphohydrolase (MNXR55786_i), EC 3.6.1.15, 3.6.1.3, 3.6.1.5, 3.6.5.-, 3.6.5.1, 3.6.5.2, 3.6.5.3, 3.6.5.4, 3.6.5.5, 3.6.5.6, 3.6.5.n1
   H(+) + H2O + GTP ⇌ H(+) + GDP(2-) + phosphate  (intracellular)
   Genes: MetaCyc_GHKF_3755_MONOMER or MetaCyc_GHKF_3376_MONOMER or MetaCyc_GHKF_3406_MONOMER or MetaCyc_GHKF_3924_MONOMER
   KEGG R00335

72. Xanthosine 5'-phosphate phosphohydrolase (MNXR3872_i), EC 3.1.3.5
   H2O + 5'-xanthylate(2-) ⇌ xanthosine + phosphate  (intracellular)
   Genes: B565_0721 or B565_0997 or B565_1736 or B565_2221 or B565_3205 or MetaCyc_GHKF_749_MONOMER or MetaCyc_GHKF_1043_MONOMER or MetaCyc_GHKF_1800_MONOMER or MetaCyc_GHKF_2294_MONOMER
   KEGG R02719

73. Xanthosine:orthophosphate ribosyltransferase (MNXR4528_i), EC 2.4.2.-, 2.4.2.1
   9H-xanthine + alpha-D-ribose 1-phosphate(2-) ⇌ xanthosine + phosphate  (intracellular)
   Genes: B565_3450 or MetaCyc_GHKF_3549_MONOMER
   KEGG R02297

74. hypoxanthine:NAD+ oxidoreductase (MNXR3054_i), EC 1.1.1.204, 1.17.1.4
   H2O + hypoxanthine + NAD(+) ⇌ H(+) + NADH(2-) + 9H-xanthine  (intracellular)
   Genes: B565_1863 or B565_1864 or B565_1865 or MetaCyc_GHKF_1933_MONOMER
   KEGG R01768

75. xanthine:NAD+ oxidoreductase (MNXR5348_i), EC 1.1.1.204, 1.17.1.4
   H(+) + NADH(2-) + 7,9-dihydro-1H-purine-2,6,8(3H)-trione ⇌ 9H-xanthine + H2O + NAD(+)  (intracellular)
   Genes: B565_1863 or B565_1864 or B565_1865
   KEGG R02103

76. Guanine aminohydrolase (MNXR2844_i), EC 3.5.4.3
   H(+) + H2O + guanine ⇌ NH4(+) + 9H-xanthine  (intracellular)
   Genes: B565_1861 or MetaCyc_GHKF_1931_MONOMER
   KEGG R01676

77. Hypoxanthine:oxygen oxidoreductase (MNXR5351_i), EC 1.17.1.4, 1.17.3.2, 1.2.3.11
   H2O + hypoxanthine + dioxygen ⇌ 9H-xanthine + hydrogen peroxide  (intracellular)
   Genes: B565_1863 or B565_1864 or B565_1865
   KEGG R01769

78. Xanthine:oxygen oxidoreductase (MNXR5352_i), EC 1.17.3.2
   hydrogen peroxide + 7,9-dihydro-1H-purine-2,6,8(3H)-trione ⇌ 9H-xanthine + H2O + dioxygen  (intracellular)
   Genes: B565_1863 or B565_1864 or B565_1865
   KEGG R02107

79. (S)-Ureidoglycolate:NADP+ oxidoreductase (MNXR6856_i), EC 1.1.1.154
   H(+) + oxalurate + NADPH ⇌ (-)-ureidoglycolate + NADP(+)  (intracellular)
   KEGG R02936

80. inosine:phosphate alpha-D-ribosyltransferase (MNXR4526_i), EC 2.4.2.1, 2.4.2.15, 2.4.2.44
   hypoxanthine + alpha-D-ribose 1-phosphate(2-) ⇌ inosine + phosphate  (intracellular)
   Genes: B565_3450 or MetaCyc_GHKF_3549_MONOMER
   KEGG R01863

81. ATP:D-ribose-5-phosphate diphosphotransferase (MNXR55861_i), EC 2.7.6.1
   H(+) + AMP + 5-phosphoribosyl diphosphate ⇌ ATP + D-ribose 5-phosphate  (intracellular)
   Genes: B565_0998 or MetaCyc_GHKF_1044_MONOMER
   KEGG R01049

82. D-Ribose 1,5-phosphomutase (MNXR55844_i), EC 5.4.2.2, 5.4.2.7
   alpha-D-ribose 1-phosphate(2-) ⇌ D-ribose 5-phosphate  (intracellular)
   Genes: B565_3451 or B565_2659 or MetaCyc_GHKF_3550_MONOMER
   KEGG R01057

83. ADP-ribose ribophosphohydrolase (MNXR54983_i), EC 3.6.1.-, 3.6.1.13, 3.6.1.21, 3.6.1.53
   H2O + ADP-D-ribose ⇌ 2 H(+) + AMP + D-ribose 5-phosphate  (intracellular)
   Genes: B565_0508 or B565_3563 or MetaCyc_GHKF_534_MONOMER
   KEGG R01054

84. 1-(5-Phosphoribosyl)-5-amino-4-carboxyimidazole:L-aspartate ligase (ADP-forming) (MNXR4425_i), EC 6.3.2.6
   H(+) + (2S)-2-[5-amino-1-(5-O-phosphonato-beta-D-ribosyl)imidazole-4-carboxamido]succinate + ADP + phosphate ⇌ ATP + L-aspartate(1-) + 5-amino-1-(5-phosphonato-D-ribosyl)imidazole-4-carboxylate  (intracellular)
   Genes: B565_3340 or MetaCyc_GHKF_3433_MONOMER
   KEGG R04591

85. 5-carboxyamino-1-(5-phospho-D-ribosyl)imidazole carboxymutase (MNXR591_i), EC 5.4.99.18
   5-amino-1-(5-phosphonato-D-ribosyl)imidazole-4-carboxylate ⇌ 5-carboxylatoamino-1-(5-O-phosphonato-D-ribosyl)imidazole(3-)  (intracellular)
   Genes: B565_0048 or B565_3805
   KEGG R07405

86. ATP:ADP phosphatransferase (MNXR883_i), EC 2.4.2.12, 2.7.4.6, 3.6.4.10
   ATP + ADP ⇌ ATP + ADP  (intracellular)
   Genes: B565_2372 or B565_1094 or B565_2872
   KEGG R00124

87. ATP:AMP phosphotransferase (MNXR479_i), EC 2.7.4.3
   AMP + ATP ⇌ 2 ADP  (intracellular)
   Genes: B565_2270 or MetaCyc_GHKF_2344_MONOMER
   KEGG R00127

88. ATP:IDP phosphotransferase (MNXR55766_i), EC 2.7.4.6
   H(+) + ATP + IDP ⇌ ITP(3-) + ADP  (intracellular)
   Genes: B565_2372
   KEGG R00722

89. guanosine 3'-diphosphate 5'-triphosphate 5'-phosphohydrolase (MNXR55609_i), EC 3.6.1.11, 3.6.1.40
   2 H(+) + guanosine 3',5'-bis(diphosphate) + phosphate ⇌ H(+) + guanosine 3'-diphosphate 5'-triphosphate + H2O  (intracellular)
   Genes: B565_2594 or B565_3970 or MetaCyc_GHKF_4107_MONOMER
   KEGG R03409

90. ATP:GTP 3'-diphosphotransferase (MNXR55610_i), EC 2.7.6.5
   H(+) + AMP + guanosine 3'-diphosphate 5'-triphosphate ⇌ ATP + GTP  (intracellular)
   Genes: B565_0687 or MetaCyc_GHKF_715_MONOMER
   KEGG R00429

91. P1,P4-bis(5'-adenosyl)-tetraphosphate nucleotidebisphosphohydrolase (MNXR734_i), EC 3.6.1.41
   2 H(+) + 2 ADP ⇌ P(1),P(4)-bis(5'-adenosyl) tetraphosphate(4-) + H2O  (intracellular)
   Genes: B565_3301 or MetaCyc_GHKF_3395_MONOMER
   KEGG R00125

92. 2',3'-Cyclic GMP 3'-nucleotidohydrolase (MNXR37_i), EC 3.1.4.16
   H2O + 2',3'-cyclic GMP ⇌ H(+) + 3'-GMP  (intracellular)
   Genes: B565_0085
   KEGG R05135

93. 2',3'-Cyclic AMP 3'-nucleotidohydrolase (MNXR36_i), EC 3.1.4.16
   H2O + 2',3'-cyclic AMP ⇌ H(+) + 3'-AMP  (intracellular)
   Genes: B565_0085
   KEGG R03537

94. ATP phosphohydrolase (MNXR892_i), EC 3.6.3.6
   H2O + ATP ⇌ H(+) + ADP + phosphate  (intracellular)
   Genes: B565_0688 or MetaCyc_GHKF_337_MONOMER or MetaCyc_GHKF_1096_MONOMER or MetaCyc_GHKF_2210_MONOMER or MetaCyc_GHKF_2349_MONOMER or MetaCyc_GHKF_2970_MONOMER or MetaCyc_GHKF_3412_MONOMER or MetaCyc_GHKF_3521_MONOMER or MetaCyc_GHKF_3830_MONOMER or MetaCyc_GHKF_88_MONOMER
   KEGG R00086

95. ATP:dIDP phosphotransferase (MNXR55758_i), EC 2.7.4.6
   dIDP + ATP ⇌ dITP + ADP  (intracellular)
   Genes: B565_2372
   KEGG R03530

96. ATP:adenosine 5'-phosphotransferase (MNXR486_i), EC 2.7.1.20, 2.7.1.74
   H(+) + AMP + ADP ⇌ adenosine + ATP  (intracellular)
   Genes: B565_0721 or B565_0997 or B565_1736 or B565_2221 or B565_3205
   KEGG R00185

97. Adenosine 5'-monophosphate phosphohydrolase (MNXR3880_i), EC 3.1.3.1, 3.1.3.2, 3.1.3.31, 3.1.3.5, 3.1.3.6, 3.6.1.11, 3.6.1.5, 3.6.1.9
   adenosine + phosphate ⇌ AMP + H2O  (intracellular)
   Genes: B565_0721 or B565_0997 or B565_1736 or B565_2221 or B565_3205 or MetaCyc_GHKF_749_MONOMER or MetaCyc_GHKF_1043_MONOMER or MetaCyc_GHKF_1800_MONOMER or MetaCyc_GHKF_2294_MONOMER
   KEGG R00183

98. Adenosine:phosphate alpha-D-ribosyltransferase (MNXR4522_i), EC 2.4.2.1, 2.4.2.28
   adenosine + phosphate ⇌ adenine + alpha-D-ribose 1-phosphate(2-)  (intracellular)
   Genes: B565_3450 or MetaCyc_GHKF_3549_MONOMER
   KEGG R01561

99. Adenosine ribohydrolase (MNXR56080_i), EC 3.2.2.1, 3.2.2.7, 3.2.2.8
   H2O + adenosine ⇌ adenine + beta-D-ribose  (intracellular)
   Genes: B565_3450
   KEGG R01245

100. Carbamoyl-phosphate:oxamate carbamoyltransferase (MNXR4001_i), EC 2.1.3.5
   oxalurate + phosphate ⇌ carbamoyl phosphate(2-) + oxamate  (intracellular)
   KEGG R02937

Genes: B565_1094, B565_2872, B565_2372, B565_1486, MetaCyc_GHKF_1146_MONOMER, MetaCyc_GHKF_2959_MONOMER, B565_0998, MetaCyc_GHKF_1044_MONOMER, B565_3451, B565_2659, MetaCyc_GHKF_3550_MONOMER, B565_1906, B565_1907, B565_3386, MetaCyc_GHKF_1977_MONOMER, B565_2272, MetaCyc_GHKF_2346_MONOMER, B565_3403, MetaCyc_GHKF_3502_MONOMER, B565_1810, B565_2586, B565_1224, B565_3404, MetaCyc_GHKF_2669_MONOMER, B565_2585, MetaCyc_GHKF_2668_MONOMER, MetaCyc_GHKF_3503_MONOMER, B565_1156, MetaCyc_GHKF_1208_MONOMER, B565_3340, MetaCyc_GHKF_3433_MONOMER, B565_3184, B565_0279, MetaCyc_GHKF_294_MONOMER, MetaCyc_GHKF_3672_MONOMER, B565_0028, B565_0207, B565_3726, B565_3727, B565_2975, B565_0002, B565_0260, B565_0901, B565_1321, B565_1719, B565_1992, B565_2210, B565_3040, B565_3423, B565_3871, MetaCyc_GHKF_2451_MONOMER, B565_2270, MetaCyc_GHKF_2344_MONOMER, B565_1015, MetaCyc_GHKF_1062_MONOMER, B565_0721, B565_0997, B565_1736, B565_2221, B565_3205, MetaCyc_GHKF_749_MONOMER, MetaCyc_GHKF_1043_MONOMER, MetaCyc_GHKF_1800_MONOMER, MetaCyc_GHKF_2294_MONOMER, B565_1718, MetaCyc_GHKF_1782_MONOMER, B565_1546, B565_3820, MetaCyc_GHKF_1604_MONOMER, MetaCyc_GHKF_3944_MONOMER, B565_3450, MetaCyc_GHKF_3549_MONOMER, B565_2267, MetaCyc_GHKF_2341_MONOMER, B565_0930, MetaCyc_GHKF_970_MONOMER, B565_2239, MetaCyc_GHKF_2313_MONOMER, B565_2238, MetaCyc_GHKF_2312_MONOMER, MetaCyc_GHKF_1249_MONOMER, B565_0674, MetaCyc_GHKF_702_MONOMER, MetaCyc_GHKF_3385_MONOMER, B565_3291, B565_0029, MetaCyc_GHKF_33_MONOMER, MetaCyc_GHKF_34_MONOMER, B565_1861, MetaCyc_GHKF_1931_MONOMER, B565_2594, B565_3970, MetaCyc_GHKF_4107_MONOMER, B565_0687, MetaCyc_GHKF_715_MONOMER, B565_3301, MetaCyc_GHKF_3395_MONOMER, B565_0634, B565_0635, MetaCyc_GHKF_662_MONOMER, MetaCyc_GHKF_663_MONOMER, MetaCyc_GHKF_665_MONOMER, MetaCyc_GHKF_1443_MONOMER, B565_0637, B565_0795, B565_3564, B565_1863, B565_1864, B565_1865, MetaCyc_GHKF_1933_MONOMER, B565_2361, MetaCyc_GHKF_2440_MONOMER, B565_0688, B565_3408, B565_0085, B565_3331, MetaCyc_GHKF_3425_MONOMER, MetaCyc_GHKF_337_MONOMER, MetaCyc_GHKF_1096_MONOMER, MetaCyc_GHKF_2210_MONOMER, MetaCyc_GHKF_2349_MONOMER, MetaCyc_GHKF_2970_MONOMER, MetaCyc_GHKF_3412_MONOMER, MetaCyc_GHKF_3521_MONOMER, MetaCyc_GHKF_3830_MONOMER, MetaCyc_GHKF_88_MONOMER, B565_0508, B565_3563, MetaCyc_GHKF_534_MONOMER, B565_1851, B565_3790, MetaCyc_GHKF_1921_MONOMER, MetaCyc_GHKF_3914_MONOMER, B565_0047, B565_0048, B565_3805, MetaCyc_GHKF_3755_MONOMER, MetaCyc_GHKF_3376_MONOMER, MetaCyc_GHKF_3406_MONOMER, MetaCyc_GHKF_3924_MONOMER, MetaCyc_GHKF_31_MONOMER, MetaCyc_GHKF_51_MONOMER, MetaCyc_GHKF_52_MONOMER, MetaCyc_GHKF_3929_MONOMER